Model Exported from COBRA Toolbox (LucianaMartins26/DielModels): Metabolism of xenobiotics by cytochrome P450
Organism: Arabidopsis thaliana
19 reactions and 17 genes.

1. glutathione S-transferase, putative (R07002_c_Day), EC 2.5.1.18, 5.2.1.-
   (1R,2S)-Naphthalene 1,2-oxide Day + Glutathione Day -> (1R)-Hydroxy-(2R)-glutathionyl-1,2-dihydronaphthalene Day  (unknownCompartment3 Day)
   Genes: GSTF7 [AT1G02920] or GSTF5 [AT1G02940] or GSTF4 [AT1G02950] or AT1G65820 or GSTF3 [AT2G02930] or GSTU6 [AT2G29440] or GSTU4 [AT2G29460] or GSTU2 [AT2G29480] or GSTU1 [AT2G29490] or GSTF9 [AT2G30860] or GSTF8 [AT2G47730] or GSTF11 [AT3G03190] or GSTU27 [AT3G43800]

2. glutathione S-transferase, putative (R07003_c_Day), EC 2.5.1.18, 5.2.1.-
   (1S,2R)-Naphthalene 1,2-oxide Day + Glutathione Day -> (1R)-Glutathionyl-(2R)-hydroxy-1,2-dihydronaphthalene Day  (unknownCompartment3 Day)
   Genes: GSTF7 [AT1G02920] or GSTF5 [AT1G02940] or GSTF4 [AT1G02950] or AT1G65820 or GSTF3 [AT2G02930] or GSTU6 [AT2G29440] or GSTU4 [AT2G29460] or GSTU2 [AT2G29480] or GSTU1 [AT2G29490] or GSTF9 [AT2G30860] or GSTF8 [AT2G47730] or GSTF11 [AT3G03190] or GSTU27 [AT3G43800]

3. glutathione S-transferase, putative (R07004_c_Day), EC 2.5.1.18, 5.2.1.-
   (1S,2R)-Naphthalene 1,2-oxide Day + Glutathione Day -> (1S)-Hydroxy-(2S)-glutathionyl-1,2-dihydronaphthalene Day  (unknownCompartment3 Day)
   Genes: GSTF7 [AT1G02920] or GSTF5 [AT1G02940] or GSTF4 [AT1G02950] or AT1G65820 or GSTF3 [AT2G02930] or GSTU6 [AT2G29440] or GSTU4 [AT2G29460] or GSTU2 [AT2G29480] or GSTU1 [AT2G29490] or GSTF9 [AT2G30860] or GSTF8 [AT2G47730] or GSTF11 [AT3G03190] or GSTU27 [AT3G43800]

4. glutathione S-transferase, putative (R07023_c_Day), EC 2.5.1.18, 5.2.1.-
   1-Nitronaphthalene-7,8-oxide Day + Glutathione Day -> 1-Nitro-7-hydroxy-8-glutathionyl-7,8-dihydronaphthalene Day  (unknownCompartment3 Day)
   Genes: GSTF7 [AT1G02920] or GSTF5 [AT1G02940] or GSTF4 [AT1G02950] or AT1G65820 or GSTF3 [AT2G02930] or GSTU6 [AT2G29440] or GSTU4 [AT2G29460] or GSTU2 [AT2G29480] or GSTU1 [AT2G29490] or GSTF9 [AT2G30860] or GSTF8 [AT2G47730] or GSTF11 [AT3G03190] or GSTU27 [AT3G43800]

5. glutathione S-transferase, putative (R07024_c_Day), EC 2.5.1.18, 5.2.1.-
   1-Nitronaphthalene-7,8-oxide Day + Glutathione Day -> 1-Nitro-7-glutathionyl-8-hydroxy-7,8-dihydronaphthalene Day  (unknownCompartment3 Day)
   Genes: GSTF7 [AT1G02920] or GSTF5 [AT1G02940] or GSTF4 [AT1G02950] or AT1G65820 or GSTF3 [AT2G02930] or GSTU6 [AT2G29440] or GSTU4 [AT2G29460] or GSTU2 [AT2G29480] or GSTU1 [AT2G29490] or GSTF9 [AT2G30860] or GSTF8 [AT2G47730] or GSTF11 [AT3G03190] or GSTU27 [AT3G43800]

6. glutathione S-transferase, putative (R07025_c_Day), EC 2.5.1.18, 5.2.1.-
   1-Nitronaphthalene-5,6-oxide Day + Glutathione Day -> 1-Nitro-5-hydroxy-6-glutathionyl-5,6-dihydronaphthalene Day  (unknownCompartment3 Day)
   Genes: GSTF7 [AT1G02920] or GSTF5 [AT1G02940] or GSTF4 [AT1G02950] or AT1G65820 or GSTF3 [AT2G02930] or GSTU6 [AT2G29440] or GSTU4 [AT2G29460] or GSTU2 [AT2G29480] or GSTU1 [AT2G29490] or GSTF9 [AT2G30860] or GSTF8 [AT2G47730] or GSTF11 [AT3G03190] or GSTU27 [AT3G43800]

7. glutathione S-transferase, putative (R07026_c_Day), EC 2.5.1.18, 5.2.1.-
   1-Nitronaphthalene-5,6-oxide Day + Glutathione Day -> 1-Nitro-5-glutathionyl-6-hydroxy-5,6-dihydronaphthalene Day  (unknownCompartment3 Day)
   Genes: GSTF7 [AT1G02920] or GSTF5 [AT1G02940] or GSTF4 [AT1G02950] or AT1G65820 or GSTF3 [AT2G02930] or GSTU6 [AT2G29440] or GSTU4 [AT2G29460] or GSTU2 [AT2G29480] or GSTU1 [AT2G29490] or GSTF9 [AT2G30860] or GSTF8 [AT2G47730] or GSTF11 [AT3G03190] or GSTU27 [AT3G43800]

8. glutathione S-transferase, putative (R07069_c_Day), EC 2.5.1.18, 5.2.1.-
   Bromobenzene-3,4-oxide Day + Glutathione Day -> 3,4-Dihydro-3-hydroxy-4-S-glutathionyl bromobenzene Day  (unknownCompartment3 Day)
   Genes: GSTF7 [AT1G02920] or GSTF5 [AT1G02940] or GSTF4 [AT1G02950] or AT1G65820 or GSTF3 [AT2G02930] or GSTU6 [AT2G29440] or GSTU4 [AT2G29460] or GSTU2 [AT2G29480] or GSTU1 [AT2G29490] or GSTF9 [AT2G30860] or GSTF8 [AT2G47730] or GSTF11 [AT3G03190] or GSTU27 [AT3G43800]

9. glutathione S-transferase, putative (R07070_c_Day), EC 2.5.1.18, 5.2.1.-
   Bromobenzene-2,3-oxide Day + Glutathione Day -> 2,3-Dihydro-2-S-glutathionyl-3-hydroxy bromobenzene Day  (unknownCompartment3 Day)
   Genes: GSTF7 [AT1G02920] or GSTF5 [AT1G02940] or GSTF4 [AT1G02950] or AT1G65820 or GSTF3 [AT2G02930] or GSTU6 [AT2G29440] or GSTU4 [AT2G29460] or GSTU2 [AT2G29480] or GSTU1 [AT2G29490] or GSTF9 [AT2G30860] or GSTF8 [AT2G47730] or GSTF11 [AT3G03190] or GSTU27 [AT3G43800]

10. glutathione S-transferase, putative (R07083_c_Day), EC 2.5.1.18, 5.2.1.-
   Benzo[a]pyrene-4,5-oxide Day + Glutathione Day -> 4,5-Dihydro-4-hydroxy-5-S-glutathionyl-benzo[a]pyrene Day  (unknownCompartment3 Day)
   Genes: GSTF7 [AT1G02920] or GSTF5 [AT1G02940] or GSTF4 [AT1G02950] or AT1G65820 or GSTF3 [AT2G02930] or GSTU6 [AT2G29440] or GSTU4 [AT2G29460] or GSTU2 [AT2G29480] or GSTU1 [AT2G29490] or GSTF9 [AT2G30860] or GSTF8 [AT2G47730] or GSTF11 [AT3G03190] or GSTU27 [AT3G43800]

11. glutathione S-transferase, putative (R07084_c_Day), EC 2.5.1.18, 5.2.1.-
   Benzo[a]pyrene-7,8-diol Day + Glutathione Day -> 7,8-Dihydro-7-hydroxy-8-S-glutathionyl-benzo[a]pyrene Day + H2O_c Day  (unknownCompartment3 Day)
   Genes: GSTF7 [AT1G02920] or GSTF5 [AT1G02940] or GSTF4 [AT1G02950] or AT1G65820 or GSTF3 [AT2G02930] or GSTU6 [AT2G29440] or GSTU4 [AT2G29460] or GSTU2 [AT2G29480] or GSTU1 [AT2G29490] or GSTF9 [AT2G30860] or GSTF8 [AT2G47730] or GSTF11 [AT3G03190] or GSTU27 [AT3G43800]

12. glutathione S-transferase, putative (R07091_c_Day), EC 2.5.1.18, 5.2.1.-
   2,2-Dichloroacetaldehyde Day + Glutathione Day -> S-(2,2-Dichloro-1-hydroxy)ethyl glutathione Day  (unknownCompartment3 Day)
   Genes: GSTF7 [AT1G02920] or GSTF5 [AT1G02940] or GSTF4 [AT1G02950] or AT1G65820 or GSTF3 [AT2G02930] or GSTU6 [AT2G29440] or GSTU4 [AT2G29460] or GSTU2 [AT2G29480] or GSTU1 [AT2G29490] or GSTF9 [AT2G30860] or GSTF8 [AT2G47730] or GSTF11 [AT3G03190] or GSTU27 [AT3G43800]

13. glutathione S-transferase, putative (R07092_c_Day), EC 2.5.1.18, 5.2.1.-
   1,1-Dichloroethylene epoxide Day + Glutathione Day -> 2-(S-Glutathionyl)acetyl chloride Day + HCl Day  (unknownCompartment3 Day)
   Genes: GSTF7 [AT1G02920] or GSTF5 [AT1G02940] or GSTF4 [AT1G02950] or AT1G65820 or GSTF3 [AT2G02930] or GSTU6 [AT2G29440] or GSTU4 [AT2G29460] or GSTU2 [AT2G29480] or GSTU1 [AT2G29490] or GSTF9 [AT2G30860] or GSTF8 [AT2G47730] or GSTF11 [AT3G03190] or GSTU27 [AT3G43800]

14. glutathione S-transferase, putative (R07094_c_Day), EC 2.5.1.18, 5.2.1.-
   2-(S-Glutathionyl)acetyl chloride Day + Glutathione Day -> 2-(S-Glutathionyl)acetyl glutathione Day + HCl Day  (unknownCompartment3 Day)
   Genes: GSTF7 [AT1G02920] or GSTF5 [AT1G02940] or GSTF4 [AT1G02950] or AT1G65820 or GSTF3 [AT2G02930] or GSTU6 [AT2G29440] or GSTU4 [AT2G29460] or GSTU2 [AT2G29480] or GSTU1 [AT2G29490] or GSTF9 [AT2G30860] or GSTF8 [AT2G47730] or GSTF11 [AT3G03190] or GSTU27 [AT3G43800]

15. glutathione S-transferase, putative (R07093_c_Day), EC 2.5.1.18, 5.2.1.-
   Chloroacetyl chloride Day + Glutathione Day -> HCl Day + S-(2-Chloroacetyl)glutathione Day  (unknownCompartment3 Day)
   Genes: GSTF7 [AT1G02920] or GSTF5 [AT1G02940] or GSTF4 [AT1G02950] or AT1G65820 or GSTF3 [AT2G02930] or GSTU6 [AT2G29440] or GSTU4 [AT2G29460] or GSTU2 [AT2G29480] or GSTU1 [AT2G29490] or GSTF9 [AT2G30860] or GSTF8 [AT2G47730] or GSTF11 [AT3G03190] or GSTU27 [AT3G43800]

16. glutathione S-transferase, putative (R07100_c_Day), EC 2.5.1.18, 5.2.1.-
   Glutathione Day + Trichloroethene Day -> HCl Day + S-(1,2-Dichlorovinyl)glutathione Day  (unknownCompartment3 Day)
   Genes: GSTF7 [AT1G02920] or GSTF5 [AT1G02940] or GSTF4 [AT1G02950] or AT1G65820 or GSTF3 [AT2G02930] or GSTU6 [AT2G29440] or GSTU4 [AT2G29460] or GSTU2 [AT2G29480] or GSTU1 [AT2G29490] or GSTF9 [AT2G30860] or GSTF8 [AT2G47730] or GSTF11 [AT3G03190] or GSTU27 [AT3G43800]

17. alcohol dehydrogenase, putative (R07105_c_Day), EC 1.1.1.284
   Chloral hydrate Day + H+_c Day + NADH Day -> H2O_c Day + NAD+ Day + Trichloroethanol Day  (unknownCompartment3 Day)
   Genes: AT1G22430 or AT1G22440 or AT5G42250 or HOT5 [AT5G43940]

18. glutathione S-transferase, putative (R07113_c_Day), EC 2.5.1.18, 5.2.1.-
   1,2-Dibromoethane Day + Glutathione Day -> Glutathione episulfonium ion Day + 2 Hydrobromic acid Day  (unknownCompartment3 Day)
   Genes: GSTF7 [AT1G02920] or GSTF5 [AT1G02940] or GSTF4 [AT1G02950] or AT1G65820 or GSTF3 [AT2G02930] or GSTU6 [AT2G29440] or GSTU4 [AT2G29460] or GSTU2 [AT2G29480] or GSTU1 [AT2G29490] or GSTF9 [AT2G30860] or GSTF8 [AT2G47730] or GSTF11 [AT3G03190] or GSTU27 [AT3G43800]

19. glutathione S-transferase, putative (R07116_c_Day), EC 2.5.1.18, 5.2.1.-
   2-Bromoacetaldehyde Day + Glutathione Day -> Hydrobromic acid Day + S-(Formylmethyl)glutathione Day  (unknownCompartment3 Day)
   Genes: GSTF7 [AT1G02920] or GSTF5 [AT1G02940] or GSTF4 [AT1G02950] or AT1G65820 or GSTF3 [AT2G02930] or GSTU6 [AT2G29440] or GSTU4 [AT2G29460] or GSTU2 [AT2G29480] or GSTU1 [AT2G29490] or GSTF9 [AT2G30860] or GSTF8 [AT2G47730] or GSTF11 [AT3G03190] or GSTU27 [AT3G43800]